One subsystem of AGORA2 Rothia dentocariosa ATCC 17931, a genome-scale metabolic model of Rothia dentocariosa ATCC 17931, version 2.01: 11 reactions and 10 genes.

reaction | equation | compartment | EC | gene rule | PMID
acyl-carrier protein synthase | apoprotein + Coenzyme A → acyl carrier protein + proton + adenosine 3,5-bismonophosphate(4-) | cytosol | 2.7.8.7 | g.3274.peg.1152 | -
pantothenate synthase | beta-alanine + ATP + (R)-Pantoate → AMP + proton + (R)-Pantothenate + Diphosphate | cytosol | 6.3.2.1 | 762948.4.690.peg | -
Pantothenate Kinase | ATP + (R)-Pantothenate → D-4-Phosphopantothenate + ADP + proton | cytosol | 2.7.1.33 | 762948.4.263_7.peg | -
Phosphopantothenate-Cysteine Ligase | D-4-Phosphopantothenate + ATP + L-cysteine → N-((R)-4-Phosphopantothenoyl)-L-cysteine + AMP + proton + Diphosphate | cytosol | 6.3.2.-, 6.3.2.5 | 762948.3.peg.1400 | -
Phosphopantothenoylcysteine Decarboxylase | N-((R)-4-Phosphopantothenoyl)-L-cysteine + proton → Carbon dioxide + Pantetheine 4-phosphate | cytosol | 4.1.1.36 | 762948.4.1939.peg | -
Phosphopantetheine Adenylyltransferase (Ec 2.7.7.3) | ATP + proton + Pantetheine 4-phosphate → Dephospho-CoA + Diphosphate | cytosol | - | 762948.4.1724_16.peg or 762948.4.2091_15.peg | -
Dephospho Coenzyme A Kinase | ATP + Dephospho-CoA → ADP + Coenzyme A + proton | cytosol | 2.7.1.24 | 762948.4.1796_12.peg | -
ATP:Pantothenate 4-Phosphotransferase | ATP + pantetheine ⇌ ADP + proton + Pantetheine 4-phosphate | cytosol | 2.7.1.33 | 762948.4.263_7.peg | -
(R)-4-Phosphopantothenate:L-Cysteine Ligase Ec:6.3.2.5 | D-4-Phosphopantothenate + CTP + L-cysteine → N-((R)-4-Phosphopantothenoyl)-L-cysteine + CMP + proton + Diphosphate | cytosol | 6.3.2.5 | 762948.4.1939.peg | -
2 dehydropantoate formaldehyde lyase 3 methyl 2 oxobutanoate forming | 2-Dehydropantoate ⇌ 3-methyl-2-oxobutanoate + formaldehyde | cytosol | - | g.3274.peg.135 | -
3-methyl-2-oxobutanoate hydroxymethyltransferase | 3-methyl-2-oxobutanoate + Water + 5,10-Methylenetetrahydrofolate → 2-Dehydropantoate + 5,6,7,8-Tetrahydrofolate | cytosol | 2.1.2.11 | 762948.4.1651.peg | -

Subsystem: CoA synthesis